ubiquinol-9 biosynthesis (prokaryotic) in an organism or community that the file does not name
Subsystem of output (mishakula-group/BioEMMA_article), a genome-scale metabolic model of an organism or community that the file does not name. It holds 13 reactions and 4 genes.

1. rxn03391 (rxn03391_c0), EC 2.1.1.201
   S-Adenosyl-L-methionine + 2-Hexaprenyl-6-methoxy-1,4-benzoquinone => H+ + S-Adenosyl-homocysteine + 2-Hexaprenyl-3-methyl-6-methoxy-1,4-benzoquinone  (cytosol)
   Genes: BJKHBEAE_03108

2. S-adenosyl-L-methionine:3-(all-trans-octaprenyl)benzene-1,2-diol 2-O-methyltransferase (rxn03395_c0), EC 2.1.1.222
   S-Adenosyl-L-methionine + 2-Octaprenyl-6-hydroxyphenol <=> H+ + S-Adenosyl-homocysteine + 2-Octaprenyl-6-methoxyphenol  (cytosol)
   Genes: BJKHBEAE_01075

3. S-adenosyl-L-methionine:2-nonaprenyl-3-methyl-5-hydroxy-6-methoxy-1,4-benzoquinone 3-O-methyltransferase (rxn05003_c0), EC 2.1.1.64
   S-Adenosyl-L-methionine + 3-Demethylubiquinone-9 <=> S-Adenosyl-homocysteine + Ubiquinone-9  (cytosol)
   Genes: BJKHBEAE_01075

4. 5-demethylubiquinone-8 methyltransferase (rxn08353_c0), EC 2.1.1.64
   S-Adenosyl-L-methionine + 2-Octaprenyl-3-methyl-5-hydroxy-6-methoxy-1,4-benzoquinol <=> H+ + S-Adenosyl-homocysteine + Ubiquinol-8  (cytosol)
   Genes: BJKHBEAE_01075

5. 3-demethylubiquinone-9 3-o-methyltransferase (rxn11946_c0), EC 2.1.1.64
   S-Adenosyl-L-methionine + 2-Octaprenyl-3-methyl-5-hydroxy-6-methoxy-1,4-benzoquinone <=> H+ + S-Adenosyl-homocysteine + Ubiquinone-8  (cytosol)
   Genes: BJKHBEAE_01075

6. S-adenosyl-L-methionine:3-polyprenylcatechol 1-O-methyltransferase (rxn14029_c0), EC 2.1.1.222
   S-Adenosyl-L-methionine + 3-Polyprenylcatechol <=> H+ + S-Adenosyl-homocysteine + 2-Polyprenyl-6-methoxyphenol  (cytosol)
   Genes: BJKHBEAE_01075

7. R08781 (rxn15785_c0), EC 2.1.1.64
   S-Adenosyl-L-methionine + 2-Polyprenyl-3-methyl-5-hydroxy-6-methoxy-1,4-benzoquinone <=> H+ + S-Adenosyl-homocysteine + Q  (cytosol)
   Genes: BJKHBEAE_01075

8. rxn03397_c0, EC 2.1.1.201
   S-Adenosyl-L-methionine + 2-Octaprenyl-6-methoxy-1,4-benzoquinone => H+ + S-Adenosyl-homocysteine + 2-Octaprenyl-3-methyl-6-methoxy-1,4-benzoquinone  (cytosol)
   Genes: BJKHBEAE_03108

9. rxn03894 (rxn03894_c0), EC 2.5.1.39
   4-Hydroxybenzoate + all-trans-Hexaprenyl diphosphate => PPi + H+ + 3-Hexaprenyl-4-hydroxybenzoate  (cytosol)
   Genes: BJKHBEAE_01725

10. solanesyl-diphosphate:4-hydroxybenzoate nonaprenyltransferase (rxn05034_c0), EC 2.5.1.39
   4-Hydroxybenzoate + Solanesyl diphosphate => PPi + H+ + Nonaprenyl-4-hydroxybenzoate  (cytosol)
   Genes: BJKHBEAE_01725

11. Phenylacrylic acid decarboxylase (rxn13044_c0), EC 4.1.1.98
   H+ + Nonaprenyl-4-hydroxybenzoate => CO2 + 2-nonaprenylphenol  (cytosol)
   Genes: BJKHBEAE_03116

12. 2-Octaprenyl-6-methoxy-benzoquinol methylase (rxn09039_c0), EC 2.1.1.201
   S-Adenosyl-L-methionine + 2-Octaprenyl-6-methoxy-1,4-benzoquinol => H+ + S-Adenosyl-homocysteine + 2-Octaprenyl3-methyl-6-methoxy- 1,4-benzoquinol  (cytosol)
   Genes: BJKHBEAE_03108

13. R08774 (rxn15783_c0), EC 2.1.1.201
   S-Adenosyl-L-methionine + 2-Polyprenyl-6-methoxy-1,4-benzoquinone => H+ + S-Adenosyl-homocysteine + 2-Polyprenyl-3-methyl-6-methoxy-1,4-benzoquinone  (cytosol)
   Genes: BJKHBEAE_03108